One subsystem of Lactobacillus delbrueckii subsp. lactis DSM 20072 strain DSM 20072 (Tjmoutinho/Lactobacillus), a genome-scale metabolic model of Lactobacillus delbrueckii subsp. lactis DSM 20072: 6 reactions and 8 genes.
The model file names no subsystems; reactions are grouped by the subsystem or pathway that their identifiers have in BiGG, VMH, KEGG or MetaCyc, so a group may be only a fragment of its pathway.

1. beta-Alanyl-N(pai)-methyl-L-histidine hydrolase, EC 3.4.13.20, 3.4.13.5
   H2O + Anserine ⇌ beta-Alanine + 1-Methylhistidine  (cytosol)
   Genes: 888027_._7_._peg_._201 or 888027_._7_._peg_._2677 or 888027_._7_._peg_._2782

2. N-Formyl-L-aspartate amidohydrolase, EC 3.5.1.15, 3.5.1.8
   H2O + N-Formyl-L-aspartate ⇌ L-Aspartate + Formate  (cytosol)
   Genes: 888027_._7_._peg_._1583

3. N-Formimino-L-glutamate formiminohydrolase, EC 3.5.3.8
   L-Glutamate + Formamide → H2O + N-Formimino-L-glutamate  (cytosol)
   Genes: 888027_._7_._peg_._520

4. 5-Formiminotetrahydrofolate:L-glutamate N-formiminotransferase, EC 2.1.2.5
   L-Glutamate + 5-Formiminotetrahydrofolate ⇌ Tetrahydrofolate + N-Formimino-L-glutamate  (cytosol)
   Genes: 888027_._7_._peg_._545

5. L-histidine carboxy-lyase (histamine-forming), EC 4.1.1.22, 4.1.1.28
   H+ + L-Histidine ⇌ CO2 + Histamine  (cytosol)
   Genes: 888027_._7_._peg_._1399

6. D-erythro-1-(Imidazol-4-yl)glycerol 3-phosphate hydro-lyase, EC 4.2.1.19
   D-erythro-imidazol-glycerol-phosphate → H2O + imidazole acetol-phosphate  (cytosol)
   Genes: 888027_._7_._peg_._621

Genes: 888027_._7_._peg_._201, 888027_._7_._peg_._2677, 888027_._7_._peg_._2782, 888027_._7_._peg_._1583, 888027_._7_._peg_._520, 888027_._7_._peg_._1399, 888027_._7_._peg_._621, 888027_._7_._peg_._545

Subsystem: Histidine metabolism